One subsystem of bin_48 (hariszaf/microbetag), a genome-scale metabolic model of an organism or community that the file does not name: 7 reactions and 9 genes.
The model file names no subsystems; reactions are grouped by the subsystem or pathway that their identifiers have in BiGG, VMH, KEGG or MetaCyc, so a group may be only a fragment of its pathway.

1. ALAS
   Glycine + H+ + Succinyl-CoA ⇌ 5-Amino-4-oxopentanoate + CO2 + CoA  (cytosol)

2. BEF
   Betaine aldehyde + FAD + H2O → FADH2 + Glycine betaine + H+  (cytosol)
   Genes: bin_48_peg_817

3. Betaine-aldehyde dehydrogenase, EC 1.2.1.8
   Betaine aldehyde + H2O + NAD+ → Glycine betaine + 2 H+ + NADH  (cytosol)
   Genes: bin_48_peg_455 or bin_48_peg_818
   Rhea 15305, 15306; KEGG R02565; MetaNetX MNXR96237

4. L-cysteine, EC 4.2.1.22, 4.4.1.1
   Hydrogen sulfide + L-Serine ⇌ L-Cysteine + H2O  (cytosol)
   Genes: bin_48_peg_2156
   KEGG R00891; MetaNetX MNXR96986

5. 2-Oxobutanoate dehydrogenase, cytosolic
   2-Oxobutanoate + CoA + NAD+ → CO2 + NADH + Propanoyl-CoA  (cytosol)
   Genes: bin_48_peg_3244 and bin_48_peg_3245 and bin_48_peg_3246
   Rhea 33223, 33224; MetaNetX MNXR102133

6. Serine racemase, EC 5.1.1.10, 5.1.1.18
   L-Serine ⇌ D-Serine  (cytosol)
   Genes: bin_48_peg_3433
   Rhea 10980, 10981; KEGG R00589; MetaNetX MNXR104348

7. L-serine ammonia-lyase, EC 4.3.1.15, 4.3.1.17, 4.3.1.19
   L-Serine → H+ + Ammonia + Pyruvate  (cytosol)
   Genes: bin_48_peg_3564
   Rhea 19169, 19170; KEGG R00220, R00223; MetaNetX MNXR104339

Subsystem: Glycine, serine and threonine metabolism